# Phosphotransferase system (PTS) - Pseudomonas aeruginosa c7447m
KEGG pathway paec02060
Organism: Pseudomonas aeruginosa c7447m (Prokaryotes > Bacteria > other Gammaproteobacteria > Pseudomonas)
Genes are placed on KEGG's reference pathway by orthology. The organism may not use every step.
Class: Environmental Information Processing > Membrane transport

Interactions and regulation (reference wiring, genes placed by orthology)
ptsP activates M802_3680 [fruA] by phosphorylation.
pfkB is linked to beta-D-Fructose 1,6-bisphosphate (relation type not given).
N-Acetyl-D-glucosamine is linked to nagE (relation type not given).
nagE is linked to N-Acetyl-D-glucosamine 6-phosphate (relation type not given).
ptsP activates M802_4610 [ptsO] by phosphorylation.
M802_4610 [ptsO] activates ptsN by phosphorylation.
Nitrogen is linked to ptsN (relation type not given).

Genes
nagE (M802_3882): PTS system, N-acetylglucosamine-specific IIBC component [K02804; EC 2.7.1.193]
ptsP (M802_3682): phosphoenolpyruvate-protein phosphotransferase [K23993; EC 2.7.3.9, 2.7.1.202]
ptsP (M802_3881): phosphoenolpyruvate-protein phosphotransferase [K23993; EC 2.7.3.9, 2.7.1.202]
M802_3680: PTS system, Fru family, IIB component domain protein [K02770; EC 2.7.1.202]
pfkB (M802_3681): 1-phosphofructokinase [K00882; EC 2.7.1.56]
ptsP (M802_345): phosphoenolpyruvate-protein phosphotransferase [K08484; EC 2.7.3.9]
M802_4610: phosphocarrier, HPr family protein [K08485]
ptsN (M802_4608): PTS IIA-like nitrogen-regulatory protein PtsN [K02806; EC 2.7.1.-]
